Exchange and demand reactions in Anaplasma phagocytophilum str. ApWI1
Subsystem of 1359155.3 (emmamglass/PATHGENN), a genome-scale metabolic model of Anaplasma phagocytophilum str. ApWI1. It holds 45 reactions.

Boundary reactions, extracellular, both ways: L-Valine; Riboflavin; L-Arginine; L-Tyrosine; Pyridoxol; Folate; Na+; L-Proline; Mg; Fe2+; BIOT; L-Serine; K+; Co2+; L-Methionine; Mn2+; L-Threonine; L-Lysine; L-Histidine; L-Alanine; L-Glutamate; Cl-; PAN; HYXN; L-Tryptophan; Phosphate; L-Isoleucine; Nicotinamide; L-Cysteine; Thyminose; Ca2+; L-Leucine; L-Asparagine; L-Aspartate; L-Glutamine; Glycine; L-Phenylalanine; D-Glucose.

Boundary reactions, cytosol, leaves the system: Biomass.

Boundary reactions, cytosol, both ways: Nitrate; Oxaloacetate; Sulfate; H2CO3; CO2; Pimelate.